Latilactobacillus_curvatus_ELA214060__testmultiplegenomes.RAST.fbamodel (TheMEMOLab/SalmonMicrobialGenomeAtlas_SMGA): D-Glutamine and D-glutamate metabolism
Organism: Latilactobacillus curvatus
3 reactions and 3 genes.
The model file names no subsystems; reactions are grouped by the subsystem or pathway that their identifiers have in BiGG, VMH, KEGG or MetaCyc, so a group may be only a fragment of its pathway.

1. UDP-N-acetylmuramate:L-alanine ligase (ADP-forming), EC 6.3.2.8
   ATP + L-Alanine + UDP-MurNAc => ADP + Phosphate + H+ + UDP-N-acetylmuramoyl-L-alanine  (cytosol_0)
   Genes: Latilactobacillus_curvatus_ELA214060__testmultiplegenomes.RAST.CDS.1403

2. UDP-N-acetylmuramoyl-L-alanine:D-glutamate ligase(ADP-forming), EC 6.3.2.9
   ATP + D-Glutamate + UDP-N-acetylmuramoyl-L-alanine => ADP + Phosphate + H+ + UDP-N-acetylmuramoyl-L-alanyl-D-glutamate  (cytosol_0)
   Genes: Latilactobacillus_curvatus_ELA214060__testmultiplegenomes.RAST.CDS.1517

3. glutamate racemase, EC 5.1.1.3
   L-Glutamate <=> D-Glutamate  (cytosol_0)
   Genes: Latilactobacillus_curvatus_ELA214060__testmultiplegenomes.RAST.CDS.161